One subsystem of target_model_Cluster03_t1pks (kaist-sbml/gem), a genome-scale metabolic model of an organism or community that the file does not name: 5 reactions.

1. glycerol-3-phosphate cytidylyltransferase, EC 2.7.7.39
   CTP + H+ + Glycerol 3-phosphate => Diphosphate + CDPglycerol  (cytoplasm)

2. glycerol teichoic acid synthesis (no sub, n=25)
   N-Acetyl-D-glucosamine + 25 CDPglycerol + UDP-N-acetyl-D-mannosamine => 26 H+ + glycerol teichoic acid (n=25), unlinked, unsubstituted + 25 CMP + UDP  (cytoplasm)

3. glycerol techoic acid synthesis (D-ala, n=25)
   25 D-Alanine + UDP-N-acetyl-D-mannosamine + 25 ATP + 25 CDPglycerol + N-Acetyl-D-glucosamine => 25 AMP + 25 Diphosphate + 26 H+ + glycerol teichoic acid (n=25), unlinked, D-ala substituted + UDP + 25 CMP  (cytoplasm)

4. glycerol teichoic acid synthesis (n=25, glucose sub)
   N-Acetyl-D-glucosamine + 25 CDPglycerol + 25 UDPglucose + UDP-N-acetyl-D-mannosamine => glycerol teichoic acid (n=25), unlinked, glucose substituted + 51 H+ + 25 CMP + 26 UDP  (cytoplasm)

5. Tag O reaction for initiation of teichoic acid
   UDP-N-acetyl-D-glucosamine + 2 H2O => Phosphate + 2 H+ + UMP + N-Acetyl-D-glucosamine  (cytoplasm)

Subsystem: Teichoic Acid Biosynthesis